One subsystem of SRR9221957.asm1 (Gibbons-Lab/2021_microbiome_course_data), a genome-scale metabolic model of an organism or community that the file does not name: 3 reactions and 2 genes.
The model file names no subsystems; reactions are grouped by the subsystem or pathway that their identifiers have in BiGG, VMH, KEGG or MetaCyc, so a group may be only a fragment of its pathway.

reaction | equation | compartment | EC | gene rule | PMID
Adenosine 5'-phosphosulfate reductase; | Adenosine 5'-phosphosulfate + Reduced thioredoxin → AMP + 2 H+ + Sulfite + Oxidized thioredoxin | cytosol | 1.8.4.10 | k79_150_9 or k79_24_25 | -
Metanesulfonate reductase  NADPH2 | Methanethiol + 3 H2O + 3 Nicotinamide adenine dinucleotide phosphate ⇌ 4 H+ + Methanesulfonate + 3 Nicotinamide adenine dinucleotide phosphate - reduced | cytosol | 1.8.2.2 | - | -
PAPSSH | 2 H+ + Adenosine 3',5'-bisphosphate + Sulfate ⇌ H2O + 3'-Phosphoadenylyl sulfate | cytosol | 3.6.2.2 | - | -

Subsystem: Sulfur metabolism